Histidine metabolism in Lactobacillus helveticus
Subsystem of Lactobacillus helveticus CIRM-BIA 101 (Tjmoutinho/Lactobacillus), a genome-scale metabolic model of Lactobacillus helveticus. It holds 6 reactions and 6 genes.
The model file names no subsystems; reactions are grouped by the subsystem or pathway that their identifiers have in BiGG, VMH, KEGG or MetaCyc, so a group may be only a fragment of its pathway.

- H2O + Anserine ⇌ beta-Alanine + 1-Methylhistidine in the cytosol. beta-Alanyl-N(pai)-methyl-L-histidine hydrolase (EC 3.4.13.20, 3.4.13.5), encoded by 1226336_._3_._peg_._1247.
- H2O + N-Formyl-L-aspartate ⇌ L-Aspartate + Formate in the cytosol. N-Formyl-L-aspartate amidohydrolase (EC 3.5.1.15, 3.5.1.8), encoded by 1226336_._3_._peg_._552.
- L-Glutamate + Formamide → H2O + N-Formimino-L-glutamate in the cytosol. N-Formimino-L-glutamate formiminohydrolase (EC 3.5.3.8), encoded by 1226336_._3_._peg_._484.
- L-Glutamate + 5-Formiminotetrahydrofolate ⇌ Tetrahydrofolate + N-Formimino-L-glutamate in the cytosol. 5-Formiminotetrahydrofolate:L-glutamate N-formiminotransferase (EC 2.1.2.5), encoded by 1226336_._3_._peg_._1427.
- H+ + L-Histidine ⇌ CO2 + Histamine in the cytosol. L-histidine carboxy-lyase (histamine-forming) (EC 4.1.1.22, 4.1.1.28), encoded by 1226336_._3_._peg_._1027.
- D-erythro-imidazol-glycerol-phosphate → H2O + imidazole acetol-phosphate in the cytosol. D-erythro-1-(Imidazol-4-yl)glycerol 3-phosphate hydro-lyase (EC 4.2.1.19), encoded by 1226336_._3_._peg_._1245.